Gemmata_massiliana (AuReMe/HoloInteract): UDP-N-acetyl-D-glucosamine biosynthesis I
Organism: Gemmata massiliana
3 reactions and 5 genes.

reaction | equation | compartment | EC | gene rule | PMID
glucose-6-phosphate isomerase | α-D-glucose 6-phosphate ⇌ β-D-fructofuranose 6-phosphate | cytosol | - | (SOIL9_RS03335) or (SOIL9_RS07560) | -
glutamine--fructose-6-phosphate transaminase (isomerizing) | β-D-fructofuranose 6-phosphate + L-glutamine ⇌ D-glucosamine 6-phosphate + L-glutamate | cytosol | - | (SOIL9_RS36075) or (SOIL9_RS24535) | -
phosphoglucosamine mutase | D-glucosamine 6-phosphate ⇌ α-D-glucosamine 1-phosphate | cytosol | - | SOIL9_RS26105 | -